Lactobacillus salivarius strain LMG 14476 (Tjmoutinho/Lactobacillus): Glycerophospholipid metabolism
Organism: Ligilactobacillus salivarius
10 reactions and 9 genes.
The model file names no subsystems; reactions are grouped by the subsystem or pathway that their identifiers have in BiGG, VMH, KEGG or MetaCyc, so a group may be only a fragment of its pathway.

1. sn-Glycero-3-phosphocholine glycerophosphohydrolase (rxn00758_c), EC 3.1.4.2, 3.1.4.46
   H2O + Glycerophosphocholine → H+ + Glycerol-3-phosphate + Choline  (cytosol)
   Genes: 1624__SBML_DOT0SBML_DOT__peg_._1751 or 1624__SBML_DOT0SBML_DOT__peg_._1851

2. sn-Glycerol-3-phosphate:NADP+ 2-oxidoreductase (rxn00612_c), EC 1.1.1.94
   NADP + Glycerol-3-phosphate ⇌ NADPH + H+ + Glycerone-phosphate  (cytosol)
   Genes: 1624__SBML_DOT0SBML_DOT__peg_._373 or 1624__SBML_DOT0SBML_DOT__peg_._373

3. sn-Glycerol-3-phosphate:NAD+ 2-oxidoreductase (rxn00611_c), EC 1.1.1.8, 1.1.1.94
   NAD + Glycerol-3-phosphate ⇌ NADH + H+ + Glycerone-phosphate  (cytosol)
   Genes: 1624__SBML_DOT0SBML_DOT__peg_._373 or 1624__SBML_DOT0SBML_DOT__peg_._373

4. Acyl-CoA:glycerone-phosphate O-acyltransferase (rxn05919_c), EC 2.3.1.42
   Glycerone-phosphate + Acyl-CoA ⇌ CoA + Acylglycerone phosphate  (cytosol)
   Genes: 1624__SBML_DOT0SBML_DOT__peg_._1852 or 1624__SBML_DOT0SBML_DOT__peg_._2

5. sn-Glycerol-3-phosphate:(acceptor) 2-oxidoreductase (rxn00616_c), EC 1.1.5.3, 1.1.99.5
   FAD + H+ + Glycerol-3-phosphate ⇌ Glycerone-phosphate + FADH2  (cytosol)
   Genes: 1624__SBML_DOT0SBML_DOT__peg_._27

6. sn-Glycero-3-phosphoethanolamine glycerophosphohydrolase (rxn01073_c), EC 3.1.4.2, 3.1.4.46
   H2O + Glycerophosphoethanolamine ⇌ H+ + Glycerol-3-phosphate + Aminoethanol  (cytosol)
   Genes: 1624__SBML_DOT0SBML_DOT__peg_._1751 or 1624__SBML_DOT0SBML_DOT__peg_._1851

7. CTP:sn-glycerol-3-phosphate cytidylyltransferase (rxn00621_c), EC 2.7.7.39
   CTP + Glycerol-3-phosphate → PPi + CDPglycerol  (cytosol)

8. ethanolamine ammonia-lyase (acetaldehyde-forming) (rxn00539_c), EC 4.3.1.7
   Aminoethanol ⇌ NH3 + Acetaldehyde  (cytosol)
   Genes: 1624__SBML_DOT0SBML_DOT__peg_._562

9. ATP:choline phosphotransferase (rxn00751_c), EC 2.7.1.32
   ATP + Choline ⇌ ADP + H+ + Phosphocholine  (cytosol)
   Genes: 1624__SBML_DOT0SBML_DOT__peg_._725

10. CTP:ethanolamine-phosphate cytidylyltransferase (rxn01479_c), EC 2.7.7.14
   CTP + Phosphoethanolamine ⇌ PPi + CDPethanolamine  (cytosol)
   Genes: 1624__SBML_DOT0SBML_DOT__peg_._546